Pathway: Fatty acid metabolism - Streptomyces huangiella
KEGG pathway shug01212
Organism: Streptomyces huangiella (Prokaryotes > Bacteria > Actinomycetota > Streptomyces)
Projected from a reference pathway through KEGG orthologs, so not all of it need apply to this organism.
Only part of this genome's gene assignments is listed here.
Class: Pathway map

beta-Oxidation (module M00087, complete in this genome):
Step 1: Palmitoyl-CoA => trans-Hexadec-2-enoyl-CoA. Reaction R01279.
Step 2: trans-Hexadec-2-enoyl-CoA <=> (S)-3-Hydroxyhexadecanoyl-CoA. (S)-3-Hydroxyhexadecanoyl-CoA <=> trans-Hexadec-2-enoyl-CoA + H2O (R04738, EC 4.2.1.17). Catalysed by enoyl-CoA hydratase: ABVG11_12050.
Step 3: (S)-3-Hydroxyhexadecanoyl-CoA <=> 3-Oxopalmitoyl-CoA. Reaction R04737.
Step 4: 3-Oxopalmitoyl-CoA <=> Tetradecanoyl-CoA + Acetyl-CoA. Tetradecanoyl-CoA + Acetyl-CoA <=> CoA + 3-Oxopalmitoyl-CoA (R03991, EC 2.3.1.16). Catalysed by acetyl-CoA acyltransferase: ABVG11_04060, ABVG11_26320.
Step 5: Tetradecanoyl-CoA => trans-Tetradec-2-enoyl-CoA. Reaction R03990.
Step 6: trans-Tetradec-2-enoyl-CoA <=> (S)-3-Hydroxytetradecanoyl-CoA. (S)-3-Hydroxytetradecanoyl-CoA <=> trans-Tetradec-2-enoyl-CoA + H2O (R04740, EC 4.2.1.17). Catalysed by enoyl-CoA hydratase: ABVG11_12050.
Step 7: (S)-3-Hydroxytetradecanoyl-CoA <=> 3-Oxotetradecanoyl-CoA. Reaction R04739.
Step 8: 3-Oxotetradecanoyl-CoA <=> Lauroyl-CoA + Acetyl-CoA. Lauroyl-CoA + Acetyl-CoA <=> CoA + 3-Oxotetradecanoyl-CoA (R03858, EC 2.3.1.16). Catalysed by acetyl-CoA acyltransferase: ABVG11_04060, ABVG11_26320.
Step 9: Lauroyl-CoA => 2-trans-Dodecenoyl-CoA. Reaction R03857.
Step 10: 2-trans-Dodecenoyl-CoA <=> (S)-3-Hydroxydodecanoyl-CoA. (S)-3-Hydroxydodecanoyl-CoA <=> 2-trans-Dodecenoyl-CoA + H2O (R04170, EC 4.2.1.17). Catalysed by enoyl-CoA hydratase: ABVG11_12050.
Step 11: (S)-3-Hydroxydodecanoyl-CoA <=> 3-Oxododecanoyl-CoA. Reaction R04741.
Step 12: 3-Oxododecanoyl-CoA <=> Decanoyl-CoA + Acetyl-CoA. Decanoyl-CoA + Acetyl-CoA <=> CoA + 3-Oxododecanoyl-CoA (R04742, EC 2.3.1.16). Catalysed by acetyl-CoA acyltransferase: ABVG11_04060, ABVG11_26320.
Step 13: Decanoyl-CoA => trans-Dec-2-enoyl-CoA. Reaction R04754.
Step 14: trans-Dec-2-enoyl-CoA <=> (S)-Hydroxydecanoyl-CoA. (S)-Hydroxydecanoyl-CoA <=> trans-Dec-2-enoyl-CoA + H2O (R04744, EC 4.2.1.17). Catalysed by enoyl-CoA hydratase: ABVG11_12050.
Step 15: (S)-Hydroxydecanoyl-CoA <=> 3-Oxodecanoyl-CoA. Reaction R04743.
Step 16: 3-Oxodecanoyl-CoA <=> Octanoyl-CoA + Acetyl-CoA. Octanoyl-CoA + Acetyl-CoA <=> CoA + 3-Oxodecanoyl-CoA (R03778, EC 2.3.1.16). Catalysed by acetyl-CoA acyltransferase: ABVG11_04060, ABVG11_26320.
Step 17: Octanoyl-CoA => trans-Oct-2-enoyl-CoA. Reaction R03777.
Step 18: trans-Oct-2-enoyl-CoA <=> (S)-3-Hydroxyoctanoyl-CoA. (S)-3-Hydroxyoctanoyl-CoA <=> trans-Oct-2-enoyl-CoA + H2O (R04746, EC 4.2.1.17). Catalysed by enoyl-CoA hydratase: ABVG11_12050.
Step 19: (S)-3-Hydroxyoctanoyl-CoA <=> 3-Oxooctanoyl-CoA. Reaction R04745.
Step 20: 3-Oxooctanoyl-CoA <=> Hexanoyl-CoA + Acetyl-CoA. Hexanoyl-CoA + Acetyl-CoA <=> CoA + 3-Oxooctanoyl-CoA (R04747, EC 2.3.1.16). Catalysed by acetyl-CoA acyltransferase: ABVG11_04060, ABVG11_26320.
Step 21: Hexanoyl-CoA => trans-Hex-2-enoyl-CoA. Reaction R04751.
Step 22: trans-Hex-2-enoyl-CoA <=> (S)-Hydroxyhexanoyl-CoA. (S)-Hydroxyhexanoyl-CoA <=> trans-Hex-2-enoyl-CoA + H2O (R04749, EC 4.2.1.17). Catalysed by enoyl-CoA hydratase: ABVG11_12050.
Step 23: (S)-Hydroxyhexanoyl-CoA <=> 3-Oxohexanoyl-CoA. Reaction R04748.
Step 24: 3-Oxohexanoyl-CoA <=> Butanoyl-CoA + Acetyl-CoA. Acetyl-CoA + Butanoyl-CoA <=> CoA + 3-Oxohexanoyl-CoA (R01177, EC 2.3.1.16). Catalysed by acetyl-CoA acyltransferase: ABVG11_04060, ABVG11_26320.
Step 25: Butanoyl-CoA <=> Crotonoyl-CoA. Reaction R01175.
Step 26: Crotonoyl-CoA <=> (S)-3-Hydroxybutanoyl-CoA. (S)-3-Hydroxybutanoyl-CoA <=> Crotonoyl-CoA + H2O (R03026, EC 4.2.1.17). Catalysed by enoyl-CoA hydratase: ABVG11_12050.
Step 27: (S)-3-Hydroxybutanoyl-CoA <=> Acetoacetyl-CoA. Reaction R01975.
Step 28: Acetoacetyl-CoA <=> Acetyl-CoA. 2 Acetyl-CoA <=> CoA + Acetoacetyl-CoA (R00238, EC 2.3.1.16). Catalysed by acetyl-CoA acyltransferase: ABVG11_04060, ABVG11_26320.

Further reactions:
* (3R)-3-Hydroxybutanoyl-[acyl-carrier protein] => But-2-enoyl-[acyl-carrier protein]. (3R)-3-Hydroxybutanoyl-[acyl-carrier protein] <=> But-2-enoyl-[acyl-carrier protein] + H2O (R04428, EC 4.2.1.59). Catalysed by 3-hydroxyacyl-[acyl-carrier-protein] dehydratase: ABVG11_20060.
* (3R)-3-Hydroxyhexanoyl-[acyl-carrier protein] => trans-Hex-2-enoyl-[acp]. (3R)-3-Hydroxyhexanoyl-[acyl-carrier protein] <=> trans-Hex-2-enoyl-[acp] + H2O (R04954, EC 4.2.1.59). Catalysed by 3-hydroxyacyl-[acyl-carrier-protein] dehydratase: ABVG11_20060.
* (3R)-3-Hydroxyoctanoyl-[acyl-carrier protein] => trans-Oct-2-enoyl-[acp]. (3R)-3-Hydroxyoctanoyl-[acyl-carrier protein] <=> trans-Oct-2-enoyl-[acp] + H2O (R04537, EC 4.2.1.59). Catalysed by 3-hydroxyacyl-[acyl-carrier-protein] dehydratase: ABVG11_20060.
* (3R)-3-Hydroxydecanoyl-[acyl-carrier protein] => trans-Dec-2-enoyl-[acp]. (3R)-3-Hydroxydecanoyl-[acyl-carrier protein] <=> trans-Dec-2-enoyl-[acp] + H2O (R04535, EC 4.2.1.59). Catalysed by 3-hydroxyacyl-[acyl-carrier-protein] dehydratase: ABVG11_20060.
* (3R)-3-Hydroxydodecanoyl-[acyl-carrier protein] => trans-Dodec-2-enoyl-[acp]. (3R)-3-Hydroxydodecanoyl-[acyl-carrier protein] <=> trans-Dodec-2-enoyl-[acp] + H2O (R04965, EC 4.2.1.59). Catalysed by 3-hydroxyacyl-[acyl-carrier-protein] dehydratase: ABVG11_20060.
* (3R)-3-Hydroxytetradecanoyl-[acyl-carrier protein] => trans-Tetradec-2-enoyl-[acp]. (3R)-3-Hydroxytetradecanoyl-[acyl-carrier protein] <=> trans-Tetradec-2-enoyl-[acp] + H2O (R04568, EC 4.2.1.59). Catalysed by 3-hydroxyacyl-[acyl-carrier-protein] dehydratase: ABVG11_20060.
* (3R)-3-Hydroxypalmitoyl-[acyl-carrier protein] => trans-Hexadec-2-enoyl-[acp]. (3R)-3-Hydroxypalmitoyl-[acyl-carrier protein] <=> trans-Hexadec-2-enoyl-[acp] + H2O (R04544, EC 4.2.1.59). Catalysed by 3-hydroxyacyl-[acyl-carrier-protein] dehydratase: ABVG11_20060.
* Acetyl-CoA => Malonyl-CoA. ATP + Acetyl-CoA + HCO3- <=> ADP + Orthophosphate + Malonyl-CoA (R00742, EC 6.4.1.2). Catalysed by acetyl-CoA carboxylase carboxyl transferase subunit beta: accD (ABVG11_08830).
* Hexadecanoic acid => Palmitoyl-CoA. ATP + Hexadecanoic acid + CoA <=> AMP + Palmitoyl-CoA + Diphosphate (R01280, EC 6.2.1.3). Catalysed by long-chain-fatty-acid---CoA ligase: ABVG11_08560, ABVG11_29705.
* (3R)-3-Hydroxyoctadecanoyl-[acyl-carrier protein] => (2E)-Octadecenoyl-[acp]. (3R)-3-Hydroxyoctadecanoyl-[acyl-carrier protein] <=> (2E)-Octadecenoyl-[acp] + H2O (R07764, EC 2.3.1.-, 4.2.1.-). Catalysed by 3-hydroxyacyl-[acyl-carrier-protein] dehydratase: ABVG11_20060.

Modules complete in this genome:
* beta-Oxidation, acyl-CoA synthesis (M00086)
* Fatty acid biosynthesis, elongation (M00083)
* beta-Oxidation (M00087)
